Fructose and mannose metabolism in Brachyspira murdochii DSM 12563
Subsystem of KBase model GCF_000092845.1, a genome-scale metabolic model of Brachyspira murdochii DSM 12563. It holds 7 reactions and 9 genes.
The model file names no subsystems; reactions are grouped by the subsystem or pathway that their identifiers have in BiGG, VMH, KEGG or MetaCyc, so a group may be only a fragment of its pathway.

reaction | equation | compartment | EC | gene rule | PMID
rxn01492_c0: ATP:D-fructose-1-phosphate 6-phosphotransferase | ATP + D-fructose-1-phosphate <=> ADP + H+ + D-fructose-1,6-bisphosphate | cytosol | 2.7.1.56 | BMUR_RS08925 and BMUR_RS02980 | -
rxn01870_c0: D-Fructose 1-phosphate D-glyceraldehyde-3-phosphate-lyase | D-fructose-1-phosphate <=> Glycerone-phosphate + D-Glyceraldehyde | cytosol | 4.1.2.13 | BMUR_RS14110 | -
rxn01620_c0: L-Fuculose-1-phosphate lactaldehyde-lyase | L-Fuculose1-phosphate <=> Glycerone-phosphate + L-Lactaldehyde | cytosol | 4.1.2.17 | BMUR_RS12415 and BMUR_RS12475 | -
rxn02263_c0: L-fucose aldose-ketose-isomerase | L-Fucose <=> L-Fuculose | cytosol | 5.3.1.25, 5.3.1.3 | BMUR_RS12450 | -
rxn02319_c0: ATP:L-fuculose 1-phosphotransferase | ATP + L-Fuculose <=> ADP + H+ + L-Fuculose1-phosphate | cytosol | 2.7.1.51 | BMUR_RS12470 | -
rxn01329_c0: D-Mannose 6-phosphate 1,6-phosphomutase | D-mannose-6-phosphate <=> D-Mannose1-phosphate | cytosol | 5.4.2.8 | BMUR_RS13355 | -
rxn00640_c0: GDP:D-mannose-1-phosphate guanylyltransferase | GDP + D-Mannose1-phosphate <=> Phosphate + GDP-mannose | cytosol | 2.7.7.22 | BMUR_RS04930 | -